A KEGG organism pathway
Organism: Micromonospora ureilytica DB10_83 (Prokaryotes > Bacteria > Actinomycetota > Micromonosporales)
The steps and any description are KEGG's general ones. This genome's genes are matched to them by orthology.
Only part of this genome's gene assignments is listed here.

Reactions
- Sulfate => Adenylyl sulfate. ATP + Sulfate <=> Diphosphate + Adenylyl sulfate (R00529, EC 2.7.7.4). Catalysed by sulfate adenylyltransferase subunit 2: cysD (ACSTAZ_03735).

The pathway described above: Sulfur cycle - Micromonospora ureilytica DB10_83
KEGG pathway mue01320
Class: Pathway map

Sulfur is one of the six most common chemical elements CHNOPS that constitute living organisms. This map shows a biogeochemical cycle of sulfur compounds and how different microorganisms are responsible for chemical transformations under different environments including atmospheric, hydrospheric and lithospheric environments. Details of chemical reactions and responsible enzymes are shown in map00920 for Sulfur metabolism. Here chemical transformations are represented by KEGG modules, including sulfur reduction from elemental sulfur to hydrogen sulfide by sulfur-reducing bacteria and archaea, sulfide oxidation from hydrogen sulfide to elemental sulfur by sulfur-oxidizing phototrophs, sulfur oxidataion from thiosulfate to sulfate by sulfur-oxidizing chemotrophs, dissimilatory sulfate reduction by sulfate-reducing bacteria and archaea, and assimilatory sulfate reduction by both prokaryotes and eukaryotes excluding animals.
